Nostoc-punctiforme (paromita98/RECONSTRUCTION-OF-GENOME-SCALE-METABOLIC-MODEL): photorespiration
Organism: Nostoc punctiforme
11 reactions and 3 genes.

- H2O + 2-Phosphoglycolate => Phosphate + Glycolate in the cytosol. 2-Phosphoglycolate phosphohydrolase (EC 3.1.3.18), no gene assigned. KEGG R01334; MetaNetX MNXR102543.
- O2 + Glycolate => H2O2 + Glyoxalate in the cytosol. Glycolate:oxygen 2-oxidoreductase (EC 1.1.3.15, 1.1.3.1), no gene assigned. KEGG R00475; MetaNetX MNXR100338.
- 2-Oxoglutarate + Glycine <=> Glyoxalate + L-Glutamate in the cytosol. Glycine:2-oxoglutarate aminotransferase (EC 2.6.1.4), no gene assigned. KEGG R00372; MetaNetX MNXR100364.
- Glyoxalate + L-Serine <=> Glycine + Hydroxypyruvate in the cytosol. L-Serine:glyoxylate aminotransferase (EC 2.6.1.45), encoded by NC_010628_1_5222683_5223780. KEGG R00588; MetaNetX MNXR104361.
- H2O + Glycine + 5-10-Methylenetetrahydrofolate <=> L-Serine + Tetrahydrofolate in the cytosol. 5,10-Methylenetetrahydrofolate:glycine hydroxymethyltransferase (EC 2.1.2.1), encoded by NC_010628_1_6385449_6386729. KEGG R00945; MetaNetX MNXR100142.
- L-Serine + H4MPT => H2O + Glycine + 5,10-Methylenetetrahydromethanopterin in the cytosol. 5,10-methylenetetrahydromethanopterin:glycine hydroxymethyltransferase (EC 2.1.2.1), encoded by NC_010628_1_6385449_6386729.
- NAD + Glycerate <=> H+ + NADH + Hydroxypyruvate in the cytosol. D-Glycerate:NAD+ 2-oxidoreductase (EC 1.1.1.26), no gene assigned. KEGG R01388; MetaNetX MNXR100325.
- NAD + Glycolate => H+ + Glyoxalate + NADH in the cytosol. Glycolate:NAD+ oxidoreductase (EC 1.1.1.26), encoded by NC_010628_1_7270414_7271361. KEGG R00717; MetaNetX MNXR100331.
- ATP + Glycerate => H+ + 3-Phosphoglycerate + ADP in the cytosol. ATP:(R)-glycerate 3-phosphotransferase (EC 2.7.1.31), no gene assigned. KEGG R01514; MetaNetX MNXR100328.
- O2 + (S)-2-Hydroxyacid => H2O2 + 2-Oxo acid in the cytosol. (S)-2-Hydroxy-acid:oxygen 2-oxidoreductase (EC 1.1.3.15, 1.1.3.1), no gene assigned. KEGG R01341; MetaNetX MNXR106935.
- ATP + Glycerate => H+ + ADP + 2-Phospho-D-glycerate in the cytosol. ATP:(R)-glycerate 2-phosphotransferase (EC 2.7.1.165), no gene assigned. KEGG R08572; MetaNetX MNXR100329.